A KEGG organism pathway
Organism: Paenibacillus dendritiformis (Prokaryotes > Bacteria > Bacilli > Paenibacillus)
Projected from a reference pathway through KEGG orthologs, so not all of it need apply to this organism.
Only part of this genome's gene assignments is listed here. (part 2 of 2)

[Reaction sequence 13]
4) [Glycine cleavage system H]-N6-octanoyl-L-lysine => Dihydrolipoylprotein. [Glycine cleavage system H]-N6-octanoyl-L-lysine + [Fe-S] cluster scaffold protein carrying a [4Fe-4S]2+ cluster + 2 S-Adenosyl-L-methionine + 2 Reduced [2Fe-2S] ferredoxin + 8 H+ <=> Dihydrolipoylprotein + [Fe-S] cluster scaffold protein + 2 Hydrogen sulfide + 4 Fe2+ + 2 L-Methionine + 2 5'-Deoxyadenosine + 2 Oxidized [2Fe-2S] ferredoxin (R12424, EC 2.8.1.8). Catalysed by lipoyl synthase: lipA.

[Reaction sequence 14]
1) L-Glutamate => L-Glutamyl-tRNA(Glu). tRNA(Glu) + L-Glutamate + ATP <=> L-Glutamyl-tRNA(Glu) + Diphosphate + AMP (R05578, EC 6.1.1.24). Catalysed by nondiscriminating glutamyl-tRNA synthetase: gltX (QJQ58_25505).
2) L-Glutamyl-tRNA(Glu) => (S)-4-Amino-5-oxopentanoate. Reaction R04109 (hemA), as in step 1 of reaction sequence 4.
3) (S)-4-Amino-5-oxopentanoate => 5-Aminolevulinate. Reaction R02272 (hemL, QJQ58_18940), as in step 2 of reaction sequence 4.
4) 5-Aminolevulinate => Porphobilinogen. Reaction R00036 (hemB), as in step 3 of reaction sequence 4.
5) Porphobilinogen => Hydroxymethylbilane. Reaction R00084 (hemC), as in step 4 of reaction sequence 4.
6) Hydroxymethylbilane => Uroporphyrinogen III. Reaction R03165 (QJQ58_27715, cobA), as in step 5 of reaction sequence 4.
7) Uroporphyrinogen III => Coproporphyrinogen III. Reaction R03197 (hemE), as in step 6 of reaction sequence 4.
8) Coproporphyrinogen III => Protoporphyrinogen IX. Coproporphyrinogen III + 2 S-Adenosyl-L-methionine <=> Protoporphyrinogen IX + 2 CO2 + 2 L-Methionine + 2 5'-Deoxyadenosine (R06895, EC 1.3.98.3). Catalysed by oxygen-independent coproporphyrinogen III oxidase: QJQ58_14150, QJQ58_27525.
9) Protoporphyrinogen IX => Protoporphyrin. Protoporphyrinogen IX + 3 Oxygen <=> Protoporphyrin + 3 Hydrogen peroxide (R03222, EC 1.3.3.4). Catalysed by protoporphyrinogen/coproporphyrinogen III oxidase: hemG.
10) Protoporphyrin => Heme. Protoporphyrin + Fe2+ <=> Heme + 2 H+ (R00310, EC 4.98.1.1). Catalysed by protoporphyrin/coproporphyrin ferrochelatase: hemH, QJQ58_13955.

[Reaction sequence 15 (genes listed for only part of it)]
1) Cob(II)yrinate a,c diamide => Adenosyl cobyrinate a,c diamide. 2 ATP + 2 Cob(II)yrinate a,c diamide + [Reduced NADPH---hemoprotein reductase] <=> 2 Triphosphate + 2 Adenosyl cobyrinate a,c diamide + [Oxidized NADPH---hemoprotein reductase] (R12184, EC 2.5.1.17). Catalysed by cob(I)alamin adenosyltransferase: QJQ58_03120, QJQ58_29915.
2) Adenosyl cobyrinate a,c diamide => Adenosyl cobyrinate hexaamide. Adenosyl cobyrinate a,c diamide + 4 L-Glutamine + 4 ATP + 4 H2O <=> Adenosyl cobyrinate hexaamide + 4 L-Glutamate + 4 Orthophosphate + 4 ADP (R05225, EC 6.3.5.10). Catalysed by adenosylcobyric acid synthase: QJQ58_28190.
3) Adenosyl cobyrinate hexaamide => Adenosyl cobinamide. ATP + Adenosyl cobyrinate hexaamide + (R)-1-Aminopropan-2-ol <=> ADP + Orthophosphate + Adenosyl cobinamide (R07302, EC 6.3.1.10). Catalysed by adenosylcobinamide-phosphate synthase: cbiB (QJQ58_28150).
4) Adenosyl cobinamide => Adenosyl cobinamide phosphate. Adenosyl cobinamide + ATP <=> Adenosyl cobinamide phosphate + ADP (R05221, EC 2.7.1.156). Catalysed by adenosylcobinamide kinase / adenosylcobinamide-phosphate guanylyltransferase: cobU (QJQ58_28180), QJQ58_29910. Alternatively: Adenosyl cobinamide + GTP <=> Adenosyl cobinamide phosphate + GDP (R06558, EC 2.7.1.156). Catalysed by adenosylcobinamide kinase / adenosylcobinamide-phosphate guanylyltransferase: cobU, QJQ58_29910.
- Alternative to steps 3-4: Adenosyl cobyrinate hexaamide => Adenosyl cobinamide phosphate. Adenosyl cobyrinate hexaamide + D-1-Aminopropan-2-ol O-phosphate + ATP <=> Adenosyl cobinamide phosphate + ADP + Orthophosphate (R06529, EC 6.3.1.10). Catalysed by adenosylcobinamide-phosphate synthase: cbiB.
5) Adenosyl cobinamide phosphate => Adenosine-GDP-cobinamide. Adenosyl cobinamide phosphate + GTP <=> Adenosine-GDP-cobinamide + Diphosphate (R05222, EC 2.7.7.62). Catalysed by adenosylcobinamide kinase / adenosylcobinamide-phosphate guanylyltransferase: cobU, QJQ58_29910.
6) New starting compound: Dimethylbenzimidazole => N1-(5-Phospho-alpha-D-ribosyl)-5,6-dimethylbenzimidazole. Nicotinate D-ribonucleotide + Dimethylbenzimidazole <=> Nicotinate + N1-(5-Phospho-alpha-D-ribosyl)-5,6-dimethylbenzimidazole + H+ (R04148, EC 2.4.2.21). Catalysed by nicotinate-nucleotide--dimethylbenzimidazole phosphoribosyltransferase: cobT (QJQ58_28175).
7) N1-(5-Phospho-alpha-D-ribosyl)-5,6-dimethylbenzimidazole => alpha-Ribazole. Reaction R04594.
8) Adenosine-GDP-cobinamide + alpha-Ribazole => Cobamide coenzyme. Cobamide coenzyme + GMP <=> Adenosine-GDP-cobinamide + alpha-Ribazole (R05223, EC 2.7.8.26). Catalysed by adenosylcobinamide-GDP ribazoletransferase: cobS (QJQ58_28185).

[Reaction sequence 16]
1) L-Glutamine => Carbamoyl phosphate. 2 ATP + L-Glutamine + HCO3- + H2O <=> 2 ADP + Orthophosphate + L-Glutamate + Carbamoyl phosphate (R00575, EC 6.3.5.5). Catalysed by carbamoyl-phosphate synthase large subunit: QJQ58_00795, carB (QJQ58_12565); carbamoyl-phosphate synthase small subunit: QJQ58_12570.
2) Carbamoyl phosphate => N-Carbamoyl-L-aspartate. Carbamoyl phosphate + L-Aspartate <=> Orthophosphate + N-Carbamoyl-L-aspartate (R01397, EC 2.1.3.2). Catalysed by aspartate carbamoyltransferase catalytic subunit: QJQ58_12580.
3) N-Carbamoyl-L-aspartate => (S)-Dihydroorotate. (S)-Dihydroorotate + H2O <=> N-Carbamoyl-L-aspartate (R01993, EC 3.5.2.3). Catalysed by dihydroorotase: QJQ58_01600, QJQ58_12575.
4) (S)-Dihydroorotate => Orotate. (S)-Dihydroorotate + Quinone <=> Orotate + Hydroquinone (R01868, EC 1.3.5.2). Catalysed by dihydroorotate dehydrogenase: QJQ58_01270. Alternatively: (S)-Dihydroorotate + NAD+ <=> Orotate + H+ + NADH (R01869, EC 1.3.1.14). Catalysed by dihydroorotate dehydrogenase (NAD+) catalytic subunit: QJQ58_05140.
5) Orotate + 5-Phospho-alpha-D-ribose 1-diphosphate => Orotidine 5'-phosphate. Orotidine 5'-phosphate + Diphosphate <=> Orotate + 5-Phospho-alpha-D-ribose 1-diphosphate (R01870, EC 2.4.2.10). Catalysed by orotate phosphoribosyltransferase: pyrE (QJQ58_12555).
6) Orotidine 5'-phosphate => UMP. Orotidine 5'-phosphate <=> UMP + CO2 (R00965, EC 4.1.1.23). Catalysed by orotidine-5'-phosphate decarboxylase: pyrF (QJQ58_12560).

[Reaction sequence 17 (genes listed for only part of it)]
1) Uroporphyrinogen III => Precorrin 2. Reaction R03194 (cobA), as in step 1 of reaction sequence 1.
2) Precorrin 2 => Precorrin 3A. S-Adenosyl-L-methionine + Precorrin 2 <=> S-Adenosyl-L-homocysteine + Precorrin 3A + H+ (R03948, EC 2.1.1.130). Catalysed by precorrin-2/cobalt-factor-2 C20-methyltransferase: QJQ58_01825.
3) Precorrin 3A => Precorrin 3B. Reaction R05217.
4) Precorrin 3B => Precorrin 4. S-Adenosyl-L-methionine + Precorrin 3B <=> S-Adenosyl-L-homocysteine + Precorrin 4 (R05180, EC 2.1.1.131). Catalysed by precorrin-3B C17-methyltransferase / cobalt-factor III methyltransferase: cobJ.
5) Precorrin 4 => Precorrin 5. S-Adenosyl-L-methionine + Precorrin 4 <=> S-Adenosyl-L-homocysteine + Precorrin 5 (R05181, EC 2.1.1.133). Catalysed by precorrin-4/cobalt-precorrin-4 C11-methyltransferase: QJQ58_01795.
6) Precorrin 5 => Precorrin 6X. Reaction R05219.
7) Precorrin 6X => Precorrin 6Y. Precorrin 6Y + NADP+ <=> Precorrin 6X + NADPH + H+ (R05150, EC 1.3.1.54). Catalysed by precorrin-6A/cobalt-precorrin-6A reductase: cobK.
8) Precorrin 6Y => Precorrin 8X. Reaction R05149.
9) Precorrin 8X <=> Hydrogenobyrinate (R05177, EC 5.4.99.61). Catalysed by precorrin-8X/cobalt-precorrin-8 methylmutase: QJQ58_01775.
10) Hydrogenobyrinate => Hydrogenobyrinate a,c diamide. Hydrogenobyrinate + 2 L-Glutamine + 2 ATP + 2 H2O <=> Hydrogenobyrinate a,c diamide + 2 Orthophosphate + 2 L-Glutamate + 2 ADP (R05224, EC 6.3.5.9). Catalysed by cobyrinic acid a,c-diamide synthase: QJQ58_20105.
11) Hydrogenobyrinate a,c diamide => Cob(II)yrinate a,c diamide. Reaction R05227.

[Reaction sequence 18 (genes listed for only part of it)]
1) Chorismate => 3-[(1-Carboxyvinyl)oxy]benzoate. Chorismate <=> 3-[(1-Carboxyvinyl)oxy]benzoate + H2O (R10666, EC 4.2.1.151). Catalysed by chorismate dehydratase: QJQ58_04180.
2) 3-[(1-Carboxyvinyl)oxy]benzoate => 6-Amino-6-deoxyfutalosine. S-Adenosyl-L-methionine + 3-[(1-Carboxyvinyl)oxy]benzoate + H2O <=> 6-Amino-6-deoxyfutalosine + L-Methionine + HCO3- (R10667, EC 2.5.1.120). Catalysed by aminodeoxyfutalosine synthase: mqnE (QJQ58_15790).
3) 6-Amino-6-deoxyfutalosine => Futalosine. Reaction R10695.
4) Futalosine => Dehypoxanthine futalosine. Futalosine + H2O <=> Dehypoxanthine futalosine + Hypoxanthine (R08587, EC 3.2.2.26). Catalysed by futalosine hydrolase: QJQ58_16910.
5) Dehypoxanthine futalosine => Cyclic dehypoxanthine futalosine. Dehypoxanthine futalosine + S-Adenosyl-L-methionine <=> Cyclic dehypoxanthine futalosine + 5'-Deoxyadenosine + L-Methionine (R08588, EC 1.21.98.1). Catalysed by cyclic dehypoxanthinyl futalosine synthase: mqnC (QJQ58_29970).
6) Cyclic dehypoxanthine futalosine => 1,4-Dihydroxy-6-naphthoate. Cyclic dehypoxanthine futalosine <=> 1,4-Dihydroxy-6-naphthoate + Glycerone (R08589, EC 4.1.99.29). Catalysed by 5,8-dihydroxy-2-naphthoate synthase: QJQ58_16915.

[Further reactions]
- Adenylyl-[sulfur-carrier protein] => Thiocarboxy-[sulfur-carrier protein]. [Enzyme]-S-sulfanylcysteine + Adenylyl-[sulfur-carrier protein] + Reduced acceptor <=> AMP + Thiocarboxy-[sulfur-carrier protein] + [Enzyme]-cysteine + Acceptor (R07461, EC 2.8.1.4). Catalysed by tRNA uracil 4-sulfurtransferase: thiI (QJQ58_12845).
- 4-Amino-2-methyl-5-(phosphooxymethyl)pyrimidine => 4-Amino-5-hydroxymethyl-2-methylpyrimidine diphosphate. ATP + 4-Amino-2-methyl-5-(phosphooxymethyl)pyrimidine <=> ADP + 4-Amino-5-hydroxymethyl-2-methylpyrimidine diphosphate (R04509, EC 2.7.4.7). Catalysed by hydroxymethylpyrimidine/phosphomethylpyrimidine kinase: thiD (QJQ58_25190).
- 4-Amino-5-hydroxymethyl-2-methylpyrimidine diphosphate + 2-(2-Carboxy-4-methylthiazol-5-yl)ethyl phosphate => Thiamin monophosphate. 4-Amino-5-hydroxymethyl-2-methylpyrimidine diphosphate + 2-(2-Carboxy-4-methylthiazol-5-yl)ethyl phosphate <=> Thiamin monophosphate + Diphosphate + CO2 (R10712, EC 2.5.1.3). Catalysed by thiamine-phosphate pyrophosphorylase: thiE (QJQ58_25195).
- Demethylmenaquinol => Menaquinol. Demethylmenaquinol + S-Adenosyl-L-methionine <=> Menaquinol + S-Adenosyl-L-homocysteine (R09736, EC 2.1.1.163). Catalysed by demethylmenaquinone methyltransferase / 2-methoxy-6-polyprenyl-1,4-benzoquinol methylase: QJQ58_04165.
- 4-Hydroxybenzoate + all-trans-Polyprenyl diphosphate => 4-Hydroxy-3-polyprenylbenzoate. all-trans-Polyprenyl diphosphate + 4-Hydroxybenzoate <=> 4-Hydroxy-3-polyprenylbenzoate + Diphosphate (R05000, EC 2.5.1.39). Catalysed by 4-hydroxybenzoate polyprenyltransferase: QJQ58_04170, QJQ58_24220.
- 4-Hydroxy-3-polyprenylbenzoate => 2-Polyprenylphenol. 2-Polyprenylphenol + CO2 <=> 4-Hydroxy-3-polyprenylbenzoate (R04985, EC 4.1.1.98). Catalysed by flavin prenyltransferase: QJQ58_04175.
- 2-Methoxy-6-all-trans-polyprenyl-1,4-benzoquinol => 5-Methoxy-2-methyl-3-(all-trans-polyprenyl)benzene-1,4-diol. S-Adenosyl-L-methionine + 2-Methoxy-6-all-trans-polyprenyl-1,4-benzoquinol <=> S-Adenosyl-L-homocysteine + 5-Methoxy-2-methyl-3-(all-trans-polyprenyl)benzene-1,4-diol (R09737, EC 2.1.1.201). Catalysed by demethylmenaquinone methyltransferase / 2-methoxy-6-polyprenyl-1,4-benzoquinol methylase: QJQ58_04165.
- D-Fructose 6-phosphate => D-Mannose 6-phosphate. D-Mannose 6-phosphate <=> D-Fructose 6-phosphate (R00772, EC 5.3.1.8). Catalysed by mannose-6-phosphate isomerase: QJQ58_29115.
- D-Glucose 1-phosphate => UDP-glucose. UTP + D-Glucose 1-phosphate <=> Diphosphate + UDP-glucose (R00289, EC 2.7.7.9). Catalysed by UTP--glucose-1-phosphate uridylyltransferase: galU (QJQ58_20795), galU (QJQ58_25250).
- UDP-glucose => UDP-glucuronate. UDP-glucose + H2O + 2 NAD+ <=> UDP-glucuronate + 2 NADH + 2 H+ (R00286, EC 1.1.1.22). Catalysed by UDPglucose 6-dehydrogenase: QJQ58_02210.
- 2-Oxo-3-hydroxy-4-phosphobutanoate <=> O-Phospho-4-hydroxy-L-threonine. O-Phospho-4-hydroxy-L-threonine + 2-Oxoglutarate <=> 2-Oxo-3-hydroxy-4-phosphobutanoate + L-Glutamate (R05085, EC 2.6.1.52). Catalysed by phosphoserine aminotransferase: serC (QJQ58_00025).
- Thiamin monophosphate => Thiamine. Thiamin monophosphate + H2O <=> Thiamine + Orthophosphate (R02135, EC 3.1.3.1). Catalysed by alkaline phosphatase: QJQ58_05570, QJQ58_11870.
- Thiamine => Thiamin diphosphate. ATP + Thiamine <=> AMP + Thiamin diphosphate (R00619, EC 2.7.6.2). Catalysed by thiamine pyrophosphokinase: QJQ58_04980.
- Phosphoenolpyruvate => (2R)-O-Phospho-3-sulfolactate. (2R)-O-Phospho-3-sulfolactate <=> Sulfite + Phosphoenolpyruvate (R07476, EC 4.4.1.19). Catalysed by phosphosulfolactate synthase: QJQ58_03565.
- (2R)-O-Phospho-3-sulfolactate => (2R)-3-Sulfolactate. (2R)-O-Phospho-3-sulfolactate + H2O <=> (2R)-3-Sulfolactate + Orthophosphate (R05789, EC 3.1.3.71). Catalysed by 2-phosphosulfolactate phosphatase: QJQ58_03560.
- Molybdopterin => Adenylated molybdopterin. ATP + Molybdopterin <=> Diphosphate + Adenylated molybdopterin (R09726, EC 2.7.7.75). Catalysed by molybdopterin adenylyltransferase: QJQ58_27230.
- 3-Aminopropanal => beta-Alanine. 3-Aminopropanal + NAD+ + H2O <=> beta-Alanine + NADH + H+ (R00904, EC 1.2.1.3). Catalysed by aldehyde dehydrogenase (NAD+): QJQ58_08105, QJQ58_15405.
- 8-Amino-7-(carboxyamino)nonanoate => Dethiobiotin. 8-Amino-7-(carboxyamino)nonanoate + ATP <=> Dethiobiotin + ADP + Orthophosphate (R12934, EC 6.3.3.3). Catalysed by dethiobiotin synthetase: bioD.
- Dihydrolipoylprotein => Enzyme N6-(dihydrolipoyl)lysine. Dihydrolipoylprotein + Lipoyl-carrier protein E2 <=> Glycine cleavage system H + Enzyme N6-(dihydrolipoyl)lysine (R12432, EC 2.3.1.204). Catalysed by lipoyl-[GcvH]:protein N-lipoyltransferase: QJQ58_03370.
- D-Ribose 5-phosphate + D-Glyceraldehyde 3-phosphate + L-Glutamine => Pyridoxal phosphate. D-Ribose 5-phosphate + D-Glyceraldehyde 3-phosphate + L-Glutamine <=> Pyridoxal phosphate + L-Glutamate + 3 H2O + Orthophosphate (R10089, EC 4.3.3.6). Catalysed by pyridoxal 5'-phosphate synthase pdxS subunit: pdxS (QJQ58_22305); pyridoxal 5'-phosphate synthase pdxT subunit: pdxT (QJQ58_22300).
- 4-Amino-4-deoxychorismate => 4-Aminobenzoate. 4-Amino-4-deoxychorismate <=> 4-Aminobenzoate + Pyruvate (R05553, EC 4.1.3.38). Catalysed by 4-amino-4-deoxychorismate lyase: QJQ58_22375.
- Phylloquinone => Phylloquinol. Phylloquinone + NADH + H+ <=> Phylloquinol + NAD+ (R03816, EC 1.6.5.2). Catalysed by NAD(P)H dehydrogenase (quinone): wrbA (QJQ58_18520).
- Heme => Heme O. Heme + H2O + trans,trans-Farnesyl diphosphate <=> Heme O + Diphosphate (R07411, EC 2.5.1.141). Catalysed by heme o synthase: cyoE (QJQ58_16060), cyoE (QJQ58_26225).
- Heme O => Heme A. Heme O + H2O + 2 Acceptor <=> Heme A + 2 Reduced acceptor (R07412, EC 1.17.99.9). Catalysed by heme a synthase: QJQ58_05640, QJQ58_15925.
- GTP => 7,8-Dihydroneopterin 3'-triphosphate. GTP + H2O <=> 7,8-Dihydroneopterin 3'-triphosphate + Formate (R00424, EC 3.5.4.16). Catalysed by GTP cyclohydrolase IA: folE.
- 7,8-Dihydroneopterin 3'-triphosphate => 6-Pyruvoyltetrahydropterin. 7,8-Dihydroneopterin 3'-triphosphate <=> 6-Pyruvoyltetrahydropterin + Triphosphate (R04286, EC 4.2.3.12). Catalysed by 6-pyruvoyltetrahydropterin/6-carboxytetrahydropterin synthase: queD (QJQ58_22485).
- 4-Methyl-5-(2-phosphooxyethyl)thiazole + 4-Amino-5-hydroxymethyl-2-methylpyrimidine diphosphate => Thiamin monophosphate. 4-Amino-5-hydroxymethyl-2-methylpyrimidine diphosphate + 4-Methyl-5-(2-phosphooxyethyl)thiazole <=> Diphosphate + Thiamin monophosphate (R03223, EC 2.5.1.3). Catalysed by thiamine-phosphate pyrophosphorylase: thiE.
- Menaquinone => Menaquinol. Menaquinone + H+ + NADH <=> Menaquinol + NAD+ (R02964, EC 1.6.5.2). Catalysed by NAD(P)H dehydrogenase (quinone): wrbA.
- NAD+ => NADP+. ATP + NAD+ <=> ADP + NADP+ (R00104, EC 2.7.1.23). Catalysed by NAD+ kinase: QJQ58_16150.
- Dihydrofolate <=> Folate. Dihydrofolate + NAD+ <=> Folate + NADH + H+ (R02235, EC 1.5.1.3). Catalysed by dihydrofolate reductase: QJQ58_05045.
- Folate => Tetrahydrofolate. Tetrahydrofolate + 2 NAD+ <=> Folate + 2 NADH + 2 H+ (R00937, EC 1.5.1.3). Catalysed by dihydrofolate reductase: QJQ58_05045.
- Tetrahydrofolate <=> THF-L-glutamate. ATP + Tetrahydrofolate + L-Glutamate <=> ADP + Orthophosphate + THF-L-glutamate (R00942, EC 6.3.2.17). Catalysed by dihydrofolate synthase / folylpolyglutamate synthase: QJQ58_14795.
- Folate => Tetrahydrofolate. Tetrahydrofolate + 2 NADP+ <=> Folate + 2 NADPH + 2 H+ (R00940, EC 1.5.1.3). Catalysed by dihydrofolate reductase: QJQ58_05045.
- Dihydrofolate <=> Folate. Dihydrofolate + NADP+ <=> Folate + NADPH + H+ (R02236, EC 1.5.1.3). Catalysed by dihydrofolate reductase: QJQ58_05045.
- Thiamine => 5-(2-Hydroxyethyl)-4-methylthiazole + 4-Amino-5-hydroxymethyl-2-methylpyrimidine. Thiamine + H2O <=> 4-Amino-5-hydroxymethyl-2-methylpyrimidine + 5-(2-Hydroxyethyl)-4-methylthiazole + H+ (R02133, EC 3.5.99.2). Catalysed by thiaminase (transcriptional activator TenA): tenA (QJQ58_21990).
- 4-Amino-5-hydroxymethyl-2-methylpyrimidine => 4-Amino-2-methyl-5-(phosphooxymethyl)pyrimidine. ATP + 4-Amino-5-hydroxymethyl-2-methylpyrimidine <=> ADP + 4-Amino-2-methyl-5-(phosphooxymethyl)pyrimidine (R03471, EC 2.7.1.49). Catalysed by hydroxymethylpyrimidine/phosphomethylpyrimidine kinase: thiD.
- 5-(2-Hydroxyethyl)-4-methylthiazole => 4-Methyl-5-(2-phosphooxyethyl)thiazole. ATP + 5-(2-Hydroxyethyl)-4-methylthiazole <=> ADP + 4-Methyl-5-(2-phosphooxyethyl)thiazole (R04448, EC 2.7.1.50). Catalysed by hydroxyethylthiazole kinase: thiM (QJQ58_25185).
- Enzyme N6-(dihydrolipoyl)lysine <=> Enzyme N6-(lipoyl)lysine. Enzyme N6-(dihydrolipoyl)lysine + NAD+ <=> Enzyme N6-(lipoyl)lysine + NADH + H+ (R07618, EC 1.8.1.4). Catalysed by dihydrolipoyl dehydrogenase: lpdA (QJQ58_03745), lpdA (QJQ58_05010), lpdA (QJQ58_17535).
- Pyridoxal <=> Pyridoxal phosphate. ATP + Pyridoxal <=> ADP + Pyridoxal phosphate (R00174, EC 2.7.1.35). Catalysed by pyridoxine kinase: pdxK (QJQ58_21480).
- L-Methionine => S-Adenosyl-L-methionine. Orthophosphate + Diphosphate + S-Adenosyl-L-methionine <=> ATP + L-Methionine + H2O (R00177, EC 2.5.1.6). Catalysed by S-adenosylmethionine synthetase: metK (QJQ58_24850).
- Nicotinate => Nicotinate D-ribonucleotide. Nicotinate D-ribonucleotide + Diphosphate + ADP + Orthophosphate <=> Nicotinate + 5-Phospho-alpha-D-ribose 1-diphosphate + ATP + H2O + H+ (R01724, EC 6.3.4.21). Catalysed by nicotinate phosphoribosyltransferase: QJQ58_10990.
- Cob(I)alamin => Cobamide coenzyme. ATP + Cob(I)alamin <=> Triphosphate + Cobamide coenzyme (R01492, EC 2.5.1.154, 2.5.1.17). Catalysed by cob(I)alamin adenosyltransferase: QJQ58_03120, QJQ58_29915; ethanolamine utilization cobalamin adenosyltransferase: QJQ58_27390.
- Pyridoxine <=> Pyridoxine phosphate. ATP + Pyridoxine <=> ADP + Pyridoxine phosphate (R01909, EC 2.7.1.35). Catalysed by pyridoxine kinase: pdxK.
- 3-(4-Hydroxyphenyl)pyruvate => Homogentisate. 3-(4-Hydroxyphenyl)pyruvate + Oxygen <=> Homogentisate + CO2 (R02521, EC 1.13.11.27). Catalysed by 4-hydroxyphenylpyruvate dioxygenase: hppD (QJQ58_08215).
- L-Cysteine => [Enzyme]-S-sulfanylcysteine. [Enzyme]-cysteine + L-Cysteine <=> [Enzyme]-S-sulfanylcysteine + L-Alanine (R07460, EC 2.8.1.7). Catalysed by cysteine desulfurase: QJQ58_12850, QJQ58_14085.
- Reduced FMN => Dimethylbenzimidazole. Reduced FMN + Oxygen <=> Dimethylbenzimidazole + D-Erythrose 4-phosphate + H2O (R09083, EC 1.13.11.79). Catalysed by 5,6-dimethylbenzimidazole synthase: bluB (QJQ58_27325).
- Octanoic acid => [Lipoyl-carrier protein E2]-N6-octanoyl-L-lysine. ATP + Octanoic acid + Lipoyl-carrier protein E2 <=> [Lipoyl-carrier protein E2]-N6-octanoyl-L-lysine + AMP + Diphosphate (R12429, EC 6.3.1.20). Catalysed by lipoate---protein ligase: QJQ58_28125.
- 7,8-Dihydrobiopterin => Tetrahydrobiopterin. Tetrahydrobiopterin + NADP+ <=> 7,8-Dihydrobiopterin + NADPH + H+ (R11765, EC 1.5.1.3). Catalysed by dihydrofolate reductase: QJQ58_05045.
- THF-polyglutamate <=> THF-polyglutamate. ATP + THF-polyglutamate(n) + L-Glutamate <=> ADP + Orthophosphate + THF-polyglutamate(n+1) (R04241, EC 6.3.2.17). Catalysed by dihydrofolate synthase / folylpolyglutamate synthase: QJQ58_14795.

This pathway is Biosynthesis of cofactors - Paenibacillus dendritiformis.
KEGG pathway pdy01240

[Modules complete in this genome]
- Riboflavin biosynthesis, plants and bacteria, GTP => riboflavin/FMN/FAD (M00125)
- Tetrahydrofolate biosynthesis, GTP => THF (M00126)
- Adenine ribonucleotide biosynthesis, IMP => ADP,ATP (M00049)
- Pyrimidine ribonucleotide biosynthesis, UMP => UDP/UTP,CDP/CTP (M00052)
- C1-unit interconversion, prokaryotes (M00140)
- NAD biosynthesis, aspartate => quinolinate => NAD (M00115)
- Pantothenate biosynthesis, valine/L-aspartate => pantothenate (M00119)
- Coenzyme A biosynthesis, pantothenate => CoA (M00120)
- Biotin biosynthesis, pimeloyl-ACP/CoA => biotin (M00123)
- Pimeloyl-ACP biosynthesis, BioC-BioH pathway, malonyl-ACP => pimeloyl-ACP (M00572)
- Lipoic acid biosynthesis, plants and bacteria, octanoyl-ACP => dihydrolipoyl-E2/H (M00881)
- Heme biosynthesis, bacteria, glutamyl-tRNA => coproporphyrin III => heme (M00926)
- Pyridoxal phosphate biosynthesis, R5P + glyceraldehyde-3P + glutamine => pyridoxal-P (M00916)
- Cobalamin biosynthesis, anaerobic, uroporphyrinogen III => sirohydrochlorin => cobyrinate a,c-diamide (M00924)
